Biosynthesis of cofactors - Bacillus cabrialesii (part 1 of 2)
KEGG pathway bcab01240
Organism: Bacillus cabrialesii (Prokaryotes > Bacteria > Bacilli > Bacillus)
The steps and any description are KEGG's general ones. This genome's genes are matched to them by orthology.
Class: Pathway map

Riboflavin biosynthesis, plants and bacteria, GTP => riboflavin/FMN/FAD (module M00125, complete in this genome):
(1) GTP => 2,5-Diamino-6-(5-phospho-D-ribosylamino)pyrimidin-4(3H)-one. GTP + 4 H2O <=> Formate + 2,5-Diamino-6-(5-phospho-D-ribosylamino)pyrimidin-4(3H)-one + 2 Orthophosphate (R00425, EC 3.5.4.25). Catalysed by 3,4-dihydroxy 2-butanone 4-phosphate synthase / GTP cyclohydrolase II: EFK13_11800.
(2) 2,5-Diamino-6-(5-phospho-D-ribosylamino)pyrimidin-4(3H)-one => 5-Amino-6-(5'-phosphoribosylamino)uracil. 2,5-Diamino-6-(5-phospho-D-ribosylamino)pyrimidin-4(3H)-one + H2O <=> 5-Amino-6-(5'-phosphoribosylamino)uracil + Ammonia (R03459, EC 3.5.4.26). Catalysed by diaminohydroxyphosphoribosylaminopyrimidine deaminase / 5-amino-6-(5-phosphoribosylamino)uracil reductase: ribD (EFK13_11810).
(3) 5-Amino-6-(5'-phosphoribosylamino)uracil => 5-Amino-6-(5'-phospho-D-ribitylamino)uracil. 5-Amino-6-(5'-phospho-D-ribitylamino)uracil + NADP+ <=> 5-Amino-6-(5'-phosphoribosylamino)uracil + NADPH + H+ (R03458, EC 1.1.1.193). Catalysed by diaminohydroxyphosphoribosylaminopyrimidine deaminase / 5-amino-6-(5-phosphoribosylamino)uracil reductase: ribD.
(4) 5-Amino-6-(5'-phospho-D-ribitylamino)uracil => 5-Amino-6-(1-D-ribitylamino)uracil. 5-Amino-6-(5'-phospho-D-ribitylamino)uracil + H2O <=> 5-Amino-6-(1-D-ribitylamino)uracil + Orthophosphate (R07280, EC 3.1.3.104). Catalysed by 5-amino-6-(5-phospho-D-ribitylamino)uracil phosphatase: EFK13_02475, yitU (EFK13_06235), ywtE (EFK13_18450).
(5) New starting compound: D-Ribulose 5-phosphate => L-3,4-Dihydroxybutan-2-one 4-phosphate. D-Ribulose 5-phosphate <=> L-3,4-Dihydroxybutan-2-one 4-phosphate + Formate (R07281, EC 4.1.99.12). Catalysed by 3,4-dihydroxy 2-butanone 4-phosphate synthase / GTP cyclohydrolase II: EFK13_11800.
(6) 5-Amino-6-(1-D-ribitylamino)uracil + L-3,4-Dihydroxybutan-2-one 4-phosphate => 6,7-Dimethyl-8-(D-ribityl)lumazine. 5-Amino-6-(1-D-ribitylamino)uracil + L-3,4-Dihydroxybutan-2-one 4-phosphate <=> 6,7-Dimethyl-8-(D-ribityl)lumazine + 2 H2O + Orthophosphate (R04457, EC 2.5.1.78). Catalysed by 6,7-dimethyl-8-ribityllumazine synthase: ribH (EFK13_11795).
(7) 6,7-Dimethyl-8-(D-ribityl)lumazine => Riboflavin. 2 6,7-Dimethyl-8-(D-ribityl)lumazine <=> Riboflavin + 5-Amino-6-(1-D-ribitylamino)uracil (R00066, EC 2.5.1.9). Catalysed by riboflavin synthase: ribE (EFK13_11805).
(8) Riboflavin => FMN. ATP + Riboflavin <=> ADP + FMN (R00549, EC 2.7.1.26). Catalysed by riboflavin kinase: EFK13_14910; riboflavin kinase / FMN adenylyltransferase: ribF (EFK13_09165).
(9) FMN => FAD. ATP + FMN <=> Diphosphate + FAD (R00161, EC 2.7.7.2). Catalysed by riboflavin kinase / FMN adenylyltransferase: ribF.

Menaquinone biosynthesis, chorismate (+ polyprenyl-PP) => menaquinol (module M00116, complete in this genome):
(1) Chorismate <=> Isochorismate (R01717, EC 5.4.4.2). Catalysed by menaquinone-specific isochorismate synthase: EFK13_15670.
(2) Isochorismate => 2-Succinyl-5-enolpyruvyl-6-hydroxy-3-cyclohexene-1-carboxylate. Isochorismate + 2-Oxoglutarate <=> 2-Succinyl-5-enolpyruvyl-6-hydroxy-3-cyclohexene-1-carboxylate + CO2 (R08165, EC 2.2.1.9). Catalysed by 2-succinyl-5-enolpyruvyl-6-hydroxy-3-cyclohexene-1-carboxylate synthase: menD (EFK13_15665).
(3) 2-Succinyl-5-enolpyruvyl-6-hydroxy-3-cyclohexene-1-carboxylate => (1R,6R)-6-Hydroxy-2-succinylcyclohexa-2,4-diene-1-carboxylate. 2-Succinyl-5-enolpyruvyl-6-hydroxy-3-cyclohexene-1-carboxylate <=> (1R,6R)-6-Hydroxy-2-succinylcyclohexa-2,4-diene-1-carboxylate + Pyruvate (R08166, EC 4.2.99.20). Catalysed by 2-succinyl-6-hydroxy-2,4-cyclohexadiene-1-carboxylate synthase: menH (EFK13_15660).
(4) (1R,6R)-6-Hydroxy-2-succinylcyclohexa-2,4-diene-1-carboxylate => 2-Succinylbenzoate. 2-Succinylbenzoate + H2O <=> (1R,6R)-6-Hydroxy-2-succinylcyclohexa-2,4-diene-1-carboxylate (R04031, EC 4.2.1.113). Catalysed by o-succinylbenzoate synthase: menC (EFK13_15645).
(5) 2-Succinylbenzoate => 2-Succinylbenzoyl-CoA. ATP + 2-Succinylbenzoate + CoA <=> AMP + Diphosphate + 2-Succinylbenzoyl-CoA (R04030, EC 6.2.1.26). Catalysed by o-succinylbenzoate---CoA ligase: EFK13_15650.
(6) 2-Succinylbenzoyl-CoA => 1,4-Dihydroxy-2-naphthoyl-CoA. 2-Succinylbenzoyl-CoA <=> 1,4-Dihydroxy-2-naphthoyl-CoA + H2O (R07263, EC 4.1.3.36). Catalysed by naphthoate synthase: menB (EFK13_15655).
(7) 1,4-Dihydroxy-2-naphthoyl-CoA => 1,4-Dihydroxy-2-naphthoate. 1,4-Dihydroxy-2-naphthoyl-CoA + H2O <=> 1,4-Dihydroxy-2-naphthoate + CoA (R07262, EC 3.1.2.28). Catalysed by 1,4-dihydroxy-2-naphthoyl-CoA hydrolase: EFK13_16245.
(8) 1,4-Dihydroxy-2-naphthoate + all-trans-Polyprenyl diphosphate => Demethylmenaquinol. all-trans-Polyprenyl diphosphate + 1,4-Dihydroxy-2-naphthoate <=> Demethylmenaquinol + Diphosphate + CO2 (R10757, EC 2.5.1.74). Catalysed by 1,4-dihydroxy-2-naphthoate polyprenyltransferase: EFK13_19790.
(9) Demethylmenaquinol => Menaquinol. Demethylmenaquinol + S-Adenosyl-L-methionine <=> Menaquinol + S-Adenosyl-L-homocysteine (R09736, EC 2.1.1.163). Catalysed by demethylmenaquinone methyltransferase / 2-methoxy-6-polyprenyl-1,4-benzoquinol methylase: menG (EFK13_11535).

Heme biosynthesis, bacteria, glutamyl-tRNA => coproporphyrin III => heme (module M00926, complete in this genome):
(1) L-Glutamyl-tRNA(Glu) => (S)-4-Amino-5-oxopentanoate. L-Glutamyl-tRNA(Glu) + NADPH + H+ <=> (S)-4-Amino-5-oxopentanoate + tRNA(Glu) + NADP+ (R04109, EC 1.2.1.70). Catalysed by glutamyl-tRNA reductase: hemA (EFK13_14310).
(2) (S)-4-Amino-5-oxopentanoate => 5-Aminolevulinate. 5-Aminolevulinate <=> (S)-4-Amino-5-oxopentanoate (R02272, EC 5.4.3.8). Catalysed by glutamate-1-semialdehyde 2,1-aminomutase: EFK13_04885, hemL (EFK13_14285).
(3) 5-Aminolevulinate => Porphobilinogen. 2 5-Aminolevulinate <=> Porphobilinogen + 2 H2O (R00036, EC 4.2.1.24). Catalysed by porphobilinogen synthase: hemB (EFK13_14290).
(4) Porphobilinogen => Hydroxymethylbilane. 4 Porphobilinogen + H2O <=> Hydroxymethylbilane + 4 Ammonia (R00084, EC 2.5.1.61). Catalysed by hydroxymethylbilane synthase: hemC (EFK13_14300).
(5) Hydroxymethylbilane => Uroporphyrinogen III. Hydroxymethylbilane <=> Uroporphyrinogen III + H2O (R03165, EC 4.2.1.75). Catalysed by uroporphyrinogen-III synthase: EFK13_06845, hemD (EFK13_14295); uroporphyrinogen III methyltransferase / synthase: cobA (EFK13_02035).
(6) Uroporphyrinogen III => Coproporphyrinogen III. Uroporphyrinogen III <=> Coproporphyrinogen III + 4 CO2 (R03197, EC 4.1.1.37). Catalysed by uroporphyrinogen decarboxylase: hemE (EFK13_05730).
(7) Coproporphyrinogen III => Coproporphyrin III. Coproporphyrinogen III + 3 Oxygen <=> Coproporphyrin III + 3 Hydrogen peroxide (R04178, EC 1.3.3.15). Catalysed by protoporphyrinogen/coproporphyrinogen III oxidase: hemY (EFK13_05740).
(8) Coproporphyrin III => Fe-coproporphyrin III. Fe-coproporphyrin III + 2 H+ <=> Coproporphyrin III + Fe2+ (R11329, EC 4.99.1.9). Catalysed by protoporphyrin/coproporphyrin ferrochelatase: hemH (EFK13_05735).
(9) Fe-coproporphyrin III => Heme. Fe-coproporphyrin III + 2 Hydrogen peroxide <=> Heme + 2 CO2 + 4 H2O (R11522, EC 1.3.98.5). Catalysed by hydrogen peroxide-dependent heme synthase: EFK13_19395.

Thiamine biosynthesis, prokaryotes, AIR (+ DXP/glycine) => TMP/TPP (module M00895, complete in this genome):
(1) Sulfur-carrier protein => Adenylyl-[sulfur-carrier protein]. Sulfur-carrier protein + ATP <=> Adenylyl-[sulfur-carrier protein] + Diphosphate (R07459, EC 2.7.7.73). Catalysed by sulfur carrier protein ThiS adenylyltransferase: thiF (EFK13_06530).
(2) Adenylyl-[sulfur-carrier protein] => Thiocarboxy-[sulfur-carrier protein]. [Enzyme]-S-sulfanylcysteine + Adenylyl-[sulfur-carrier protein] + Reduced acceptor <=> AMP + Thiocarboxy-[sulfur-carrier protein] + [Enzyme]-cysteine + Acceptor (R07461, EC 2.8.1.4). Catalysed by tRNA uracil 4-sulfurtransferase: thiI (EFK13_15045).
(3) New starting compound: Glycine => Iminoglycine. Glycine + Oxygen <=> Iminoglycine + Hydrogen peroxide (R07463, EC 1.4.3.19). Catalysed by glycine oxidase: thiO (EFK13_06515).
(4) 1-Deoxy-D-xylulose 5-phosphate + Iminoglycine + Thiocarboxy-[sulfur-carrier protein] => 2-[(2R,5Z)-2-Carboxy-4-methylthiazol-5(2H)-ylidene]ethyl phosphate. 1-Deoxy-D-xylulose 5-phosphate + Iminoglycine + Thiocarboxy-[sulfur-carrier protein] <=> 2-[(2R,5Z)-2-Carboxy-4-methylthiazol-5(2H)-ylidene]ethyl phosphate + Sulfur-carrier protein + 2 H2O (R10247, EC 2.8.1.10). Catalysed by thiazole synthase: thiG (EFK13_06525).
(5) 2-[(2R,5Z)-2-Carboxy-4-methylthiazol-5(2H)-ylidene]ethyl phosphate <=> 2-(2-Carboxy-4-methylthiazol-5-yl)ethyl phosphate (R09977, EC 5.3.99.10). Catalysed by thiazole tautomerase (transcriptional regulator TenI): tenI (EFK13_06510).
(6) New starting compound: Aminoimidazole ribotide => 4-Amino-2-methyl-5-(phosphooxymethyl)pyrimidine. Aminoimidazole ribotide + S-Adenosyl-L-methionine <=> 4-Amino-2-methyl-5-(phosphooxymethyl)pyrimidine + 5'-Deoxyadenosine + L-Methionine + Formate + CO (R03472, EC 4.1.99.17). Catalysed by phosphomethylpyrimidine synthase: thiC (EFK13_05020).
(7) 4-Amino-2-methyl-5-(phosphooxymethyl)pyrimidine => 4-Amino-5-hydroxymethyl-2-methylpyrimidine diphosphate. ATP + 4-Amino-2-methyl-5-(phosphooxymethyl)pyrimidine <=> ADP + 4-Amino-5-hydroxymethyl-2-methylpyrimidine diphosphate (R04509, EC 2.7.4.7). Catalysed by hydroxymethylpyrimidine/phosphomethylpyrimidine kinase: thiD (EFK13_06535).
(8) 4-Amino-5-hydroxymethyl-2-methylpyrimidine diphosphate + 2-(2-Carboxy-4-methylthiazol-5-yl)ethyl phosphate => Thiamin monophosphate. 4-Amino-5-hydroxymethyl-2-methylpyrimidine diphosphate + 2-(2-Carboxy-4-methylthiazol-5-yl)ethyl phosphate <=> Thiamin monophosphate + Diphosphate + CO2 (R10712, EC 2.5.1.3). Catalysed by thiamine-phosphate pyrophosphorylase: thiE (EFK13_19705).
(9) Thiamin monophosphate => Thiamin diphosphate. ATP + Thiamin monophosphate <=> ADP + Thiamin diphosphate (R00617, EC 2.7.4.16). Catalysed by thiamine-monophosphate kinase: thiL (EFK13_03505).

Siroheme biosynthesis, glutamyl-tRNA => siroheme (module M00846, complete in this genome):
(1) L-Glutamyl-tRNA(Glu) => (S)-4-Amino-5-oxopentanoate. Reaction R04109 (hemA), as in step 1 of module M00926.
(2) (S)-4-Amino-5-oxopentanoate => 5-Aminolevulinate. Reaction R02272 (EFK13_04885, hemL), as in step 2 of module M00926.
(3) 5-Aminolevulinate => Porphobilinogen. Reaction R00036 (hemB), as in step 3 of module M00926.
(4) Porphobilinogen => Hydroxymethylbilane. Reaction R00084 (hemC), as in step 4 of module M00926.
(5) Hydroxymethylbilane => Uroporphyrinogen III. Reaction R03165 (EFK13_06845, hemD, cobA), as in step 5 of module M00926.
(6) Uroporphyrinogen III => Precorrin 2. 2 S-Adenosyl-L-methionine + Uroporphyrinogen III <=> 2 S-Adenosyl-L-homocysteine + Precorrin 2 (R03194, EC 2.1.1.107). Catalysed by uroporphyrin-III C-methyltransferase: cobA (EFK13_08630); uroporphyrinogen III methyltransferase / synthase: cobA.
(7) Precorrin 2 => Sirohydrochlorin. Precorrin 2 + NAD+ <=> Sirohydrochlorin + NADH + H+ (R03947, EC 1.3.1.76). Catalysed by precorrin-2 dehydrogenase: sirC (EFK13_08640).
(8) Sirohydrochlorin => Siroheme. Siroheme + 2 H+ <=> Fe2+ + Sirohydrochlorin (R02864, EC 4.99.1.4). Catalysed by sirohydrochlorin ferrochelatase: sirB (EFK13_08635).

Tetrahydrofolate biosynthesis, GTP => THF (module M00126, complete in this genome):
(1) GTP => Formamidopyrimidine nucleoside triphosphate. GTP + H2O <=> Formamidopyrimidine nucleoside triphosphate (R00428, EC 3.5.4.16). Catalysed by GTP cyclohydrolase IA: folE (EFK13_11550); GTP cyclohydrolase IB: folE2 (EFK13_02065).
(2) Formamidopyrimidine nucleoside triphosphate => 2,5-Diaminopyrimidine nucleoside triphosphate. Formamidopyrimidine nucleoside triphosphate + H2O <=> 2,5-Diaminopyrimidine nucleoside triphosphate + Formate (R05046, EC 3.5.4.16). Catalysed by GTP cyclohydrolase IA: folE; GTP cyclohydrolase IB: folE2.
(3) 2,5-Diaminopyrimidine nucleoside triphosphate <=> 2,5-Diamino-6-(5'-triphosphoryl-3',4'-trihydroxy-2'-oxopentyl)-amino-4-oxopyrimidine (R05048, EC 3.5.4.16). Catalysed by GTP cyclohydrolase IA: folE; GTP cyclohydrolase IB: folE2.
(4) 2,5-Diamino-6-(5'-triphosphoryl-3',4'-trihydroxy-2'-oxopentyl)-amino-4-oxopyrimidine => 7,8-Dihydroneopterin 3'-triphosphate. 7,8-Dihydroneopterin 3'-triphosphate + H2O <=> 2,5-Diamino-6-(5'-triphosphoryl-3',4'-trihydroxy-2'-oxopentyl)-amino-4-oxopyrimidine (R04639, EC 3.5.4.16). Catalysed by GTP cyclohydrolase IA: folE; GTP cyclohydrolase IB: folE2.
(5) 7,8-Dihydroneopterin 3'-triphosphate => Dihydroneopterin phosphate. Reaction R04638. No gene is listed for this step.
(6) Dihydroneopterin phosphate => 7,8-Dihydroneopterin. Reaction R04621. No gene is listed for this step.
  Alternative to steps 5-6: 7,8-Dihydroneopterin 3'-triphosphate => 7,8-Dihydroneopterin. 7,8-Dihydroneopterin 3'-triphosphate + 3 H2O <=> 7,8-Dihydroneopterin + 3 Orthophosphate (R04620, EC 3.1.3.1). Catalysed by alkaline phosphatase: phoB (EFK13_03395), phoA (EFK13_05355); alkaline phosphatase D: phoD (EFK13_01700).
(7) 7,8-Dihydroneopterin => 6-(Hydroxymethyl)-7,8-dihydropterin. 7,8-Dihydroneopterin <=> Glycolaldehyde + 6-(Hydroxymethyl)-7,8-dihydropterin (R03504, EC 4.1.2.25). Catalysed by 7,8-dihydroneopterin aldolase/epimerase/oxygenase: folB (EFK13_00465).
(8) 6-(Hydroxymethyl)-7,8-dihydropterin => 6-Hydroxymethyl-7,8-dihydropterin diphosphate. ATP + 6-(Hydroxymethyl)-7,8-dihydropterin <=> AMP + 6-Hydroxymethyl-7,8-dihydropterin diphosphate (R03503, EC 2.7.6.3). Catalysed by 2-amino-4-hydroxy-6-hydroxymethyldihydropteridine diphosphokinase: folK (EFK13_00470).
(9) From the product of step 7: 6-(Hydroxymethyl)-7,8-dihydropterin => Dihydropteroate. 6-(Hydroxymethyl)-7,8-dihydropterin + 4-Aminobenzoate <=> Dihydropteroate + H2O (R03066, EC 2.5.1.15). Catalysed by dihydropteroate synthase: folP (EFK13_00460).
(10) From the product of step 8: 6-Hydroxymethyl-7,8-dihydropterin diphosphate => Dihydropteroate. 6-Hydroxymethyl-7,8-dihydropterin diphosphate + 4-Aminobenzoate <=> Diphosphate + Dihydropteroate (R03067, EC 2.5.1.15). Catalysed by dihydropteroate synthase: folP.
(11) Dihydropteroate => Dihydrofolate. ATP + Dihydropteroate + L-Glutamate <=> ADP + Orthophosphate + Dihydrofolate (R02237, EC 6.3.2.12, 6.3.2.17). Catalysed by dihydrofolate synthase / folylpolyglutamate synthase: EFK13_14260.
(12) Dihydrofolate <=> Tetrahydrofolate. Tetrahydrofolate + NAD+ <=> Dihydrofolate + NADH + H+ (R00936, EC 1.5.1.3). Catalysed by dihydrofolate reductase: dfrA (EFK13_11035). Alternatively: Tetrahydrofolate + NADP+ <=> Dihydrofolate + NADPH + H+ (R00939, EC 1.5.1.3). Catalysed by dihydrofolate reductase: dfrA.

Pyrimidine ribonucleotide biosynthesis, UMP => UDP/UTP,CDP/CTP (module M00052, complete in this genome):
(1) UMP <=> UDP. ATP + UMP <=> ADP + UDP (R00158, EC 2.7.4.22). Catalysed by uridylate kinase: pyrH (EFK13_09085).
(2) UDP <=> UTP. ATP + UDP <=> ADP + UTP (R00156, EC 2.7.4.6). Catalysed by nucleoside-diphosphate kinase: ndk (EFK13_11525).
(3) UTP => CTP. ATP + UTP + Ammonia <=> ADP + Orthophosphate + CTP (R00571, EC 6.3.4.2). Catalysed by CTP synthase: pyrG (EFK13_19120). Alternatively: ATP + UTP + L-Glutamine + H2O <=> ADP + Orthophosphate + CTP + L-Glutamate (R00573, EC 6.3.4.2). Catalysed by CTP synthase: pyrG.
(4) CTP <=> CDP. ATP + CDP <=> ADP + CTP (R00570, EC 2.7.4.6). Catalysed by nucleoside-diphosphate kinase: ndk.

NAD biosynthesis, aspartate => quinolinate => NAD (module M00115, complete in this genome):
(1) L-Aspartate => Iminoaspartate. L-Aspartate + Oxygen <=> Iminoaspartate + Hydrogen peroxide (R00481, EC 1.4.3.16). Catalysed by L-aspartate oxidase: nadB (EFK13_14150).
(2) Iminoaspartate => Quinolinate. Quinolinate + 2 H2O + Orthophosphate <=> Iminoaspartate + Glycerone phosphate (R04292, EC 2.5.1.72). Catalysed by quinolinate synthase: nadA (EFK13_14140).
(3) Quinolinate => Nicotinate D-ribonucleotide. Nicotinate D-ribonucleotide + Diphosphate + CO2 <=> Quinolinate + 5-Phospho-alpha-D-ribose 1-diphosphate (R03348, EC 2.4.2.19). Catalysed by nicotinate-nucleotide pyrophosphorylase (carboxylating): nadC (EFK13_14145).
(4) Nicotinate D-ribonucleotide => Deamino-NAD+. ATP + Nicotinate D-ribonucleotide <=> Diphosphate + Deamino-NAD+ (R03005, EC 2.7.7.18). Catalysed by nicotinate-nucleotide adenylyltransferase: EFK13_13045.
(5) Deamino-NAD+ => NAD+. ATP + Deamino-NAD+ + Ammonia <=> AMP + Diphosphate + NAD+ (R00189, EC 6.3.1.5). Catalysed by NAD+ synthase: nadE (EFK13_01960).

Pantothenate biosynthesis, valine/L-aspartate => pantothenate (module M00119, complete in this genome):
(1) L-Valine <=> 3-Methyl-2-oxobutanoic acid. L-Valine + 2-Oxoglutarate <=> 3-Methyl-2-oxobutanoic acid + L-Glutamate (R01214, EC 2.6.1.42). Catalysed by branched-chain amino acid aminotransferase: EFK13_01575, ilvE (EFK13_10495), EFK13_19830.
(2) 3-Methyl-2-oxobutanoic acid => 2-Dehydropantoate. 5,10-Methylenetetrahydrofolate + 3-Methyl-2-oxobutanoic acid + H2O <=> Tetrahydrofolate + 2-Dehydropantoate (R01226, EC 2.1.2.11). Catalysed by 3-methyl-2-oxobutanoate hydroxymethyltransferase: panB (EFK13_11375).
(3) 2-Dehydropantoate => (R)-Pantoate. (R)-Pantoate + NADP+ <=> 2-Dehydropantoate + NADPH + H+ (R02472, EC 1.1.1.169). Catalysed by 2-dehydropantoate 2-reductase: EFK13_08015, EFK13_08380.
(4) New starting compound: L-Aspartate => beta-Alanine. L-Aspartate <=> beta-Alanine + CO2 (R00489, EC 4.1.1.11). Catalysed by aspartate 1-decarboxylase: panD (EFK13_11365).
(5) (R)-Pantoate + beta-Alanine => Pantothenate. ATP + (R)-Pantoate + beta-Alanine <=> AMP + Diphosphate + Pantothenate (R02473, EC 6.3.2.1). Catalysed by pantoate--beta-alanine ligase: panC (EFK13_11370).

Coenzyme A biosynthesis, pantothenate => CoA (module M00120, complete in this genome):
(1) Pantothenate => D-4'-Phosphopantothenate. ATP + Pantothenate <=> ADP + D-4'-Phosphopantothenate (R03018, EC 2.7.1.33). Catalysed by type I pantothenate kinase: coaA (EFK13_12065); type III pantothenate kinase: EFK13_00425.
(2) D-4'-Phosphopantothenate => (R)-4'-Phosphopantothenoyl-L-cysteine. CTP + D-4'-Phosphopantothenate + L-Cysteine <=> CMP + Diphosphate + (R)-4'-Phosphopantothenoyl-L-cysteine (R04231, EC 6.3.2.5). Catalysed by phosphopantothenoylcysteine decarboxylase / phosphopantothenate---cysteine ligase: coaBC (EFK13_08675).
(3) (R)-4'-Phosphopantothenoyl-L-cysteine => Pantetheine 4'-phosphate. (R)-4'-Phosphopantothenoyl-L-cysteine <=> Pantetheine 4'-phosphate + CO2 (R03269, EC 4.1.1.36). Catalysed by phosphopantothenoylcysteine decarboxylase / phosphopantothenate---cysteine ligase: coaBC.
(4) Pantetheine 4'-phosphate => Dephospho-CoA. ATP + Pantetheine 4'-phosphate <=> Diphosphate + Dephospho-CoA (R03035, EC 2.7.7.3). Catalysed by pantetheine-phosphate adenylyltransferase: coaD (EFK13_08330).
(5) Dephospho-CoA => CoA. ATP + Dephospho-CoA <=> ADP + CoA (R00130, EC 2.7.1.24). Catalysed by dephospho-CoA kinase: coaE (EFK13_14780).

Biotin biosynthesis, pimeloyl-ACP/CoA => biotin (module M00123, complete in this genome):
(1) Pimeloyl-[acyl-carrier protein] => 8-Amino-7-oxononanoate. Pimeloyl-[acyl-carrier protein] + L-Alanine <=> 8-Amino-7-oxononanoate + Acyl-carrier protein + CO2 (R10124, EC 2.3.1.47). Catalysed by 8-amino-7-oxononanoate synthase: bioF (EFK13_15355).
(2) New starting compound: Pimeloyl-CoA => 8-Amino-7-oxononanoate. Pimeloyl-CoA + L-Alanine <=> 8-Amino-7-oxononanoate + CoA + CO2 (R03210, EC 2.3.1.47). Catalysed by 8-amino-7-oxononanoate synthase: bioF.
(3) 8-Amino-7-oxononanoate => 7,8-Diaminononanoate. Reaction R03231. No gene is listed for this step.
  Alternative to step 3: 8-Amino-7-oxononanoate => 7,8-Diaminononanoate. L-Lysine + 8-Amino-7-oxononanoate <=> L-2-Aminoadipate 6-semialdehyde + 7,8-Diaminononanoate (R10699, EC 2.6.1.105). Catalysed by lysine---8-amino-7-oxononanoate aminotransferase: bioA (EFK13_15360).
(4) 7,8-Diaminononanoate => Dethiobiotin. ATP + 7,8-Diaminononanoate + CO2 <=> ADP + Orthophosphate + Dethiobiotin (R03182, EC 6.3.3.3). Catalysed by dethiobiotin synthetase: bioD (EFK13_15350).
(5) Dethiobiotin => Biotin. Dethiobiotin + Sulfur donor + 2 S-Adenosyl-L-methionine + 2 e- + 2 H+ <=> Biotin + 2 L-Methionine + 2 5'-Deoxyadenosine (R01078, EC 2.8.1.6). Catalysed by biotin synthase: bioB (EFK13_15345).

Molybdenum cofactor biosynthesis, GTP => molybdenum cofactor (module M00880, complete in this genome):
(1) GTP => (8S)-3',8-Cyclo-7,8-dihydroguanosine 5'-triphosphate. GTP + S-Adenosyl-L-methionine + Reduced acceptor <=> (8S)-3',8-Cyclo-7,8-dihydroguanosine 5'-triphosphate + 5'-Deoxyadenosine + L-Methionine + Acceptor (R09394, EC 4.1.99.22). Catalysed by GTP 3',8-cyclase: moaA (EFK13_18890).
